Microbial metabolism in diverse environments - Cellulomonas sp. H30R-01 (part 1 of 2)
KEGG pathway celh01120
Organism: Cellulomonas sp. H30R-01 (Prokaryotes > Bacteria > Actinomycetota > Cellulomonas)
The steps and any description are KEGG's general ones. This genome's genes are matched to them by orthology.
Class: Pathway map

Pentose phosphate pathway (Pentose phosphate cycle) (module M00004, complete in this genome)
1) beta-D-Glucose 6-phosphate <=> D-Glucono-1,5-lactone 6-phosphate. beta-D-Glucose 6-phosphate + NADP+ <=> D-Glucono-1,5-lactone 6-phosphate + NADPH + H+ (R02736, EC 1.1.1.363, 1.1.1.49). Catalysed by glucose-6-phosphate 1-dehydrogenase: zwf (GXP71_05585), GXP71_06250. Alternatively: beta-D-Glucose 6-phosphate + NAD+ <=> D-Glucono-1,5-lactone 6-phosphate + NADH + H+ (R10907, EC 1.1.1.363). Catalysed by glucose-6-phosphate 1-dehydrogenase: zwf, GXP71_06250.
2) D-Glucono-1,5-lactone 6-phosphate <=> 6-Phospho-D-gluconate. D-Glucono-1,5-lactone 6-phosphate + H2O <=> 6-Phospho-D-gluconate (R02035, EC 3.1.1.31). Catalysed by 6-phosphogluconolactonase: pgl (GXP71_06240).
3) 6-Phospho-D-gluconate <=> D-Ribulose 5-phosphate. 6-Phospho-D-gluconate + NADP+ <=> D-Ribulose 5-phosphate + CO2 + NADPH + H+ (R01528, EC 1.1.1.44). Catalysed by 6-phosphogluconate dehydrogenase: gndA (GXP71_07435), gndA (GXP71_08970), gnd (GXP71_16505). Alternatively: 6-Phospho-D-gluconate + NAD+ <=> D-Ribulose 5-phosphate + CO2 + NADH + H+ (R10221, EC 1.1.1.343). Catalysed by 6-phosphogluconate dehydrogenase: gndA, gnd.
4) D-Ribulose 5-phosphate <=> D-Xylulose 5-phosphate (R01529, EC 5.1.3.1). Catalysed by ribulose-phosphate 3-epimerase: GXP71_00085, rpe (GXP71_06725).
5) From the product of step 3: D-Ribulose 5-phosphate <=> D-Ribose 5-phosphate. D-Ribose 5-phosphate <=> D-Ribulose 5-phosphate (R01056, EC 5.3.1.6). Catalysed by ribose 5-phosphate isomerase B: GXP71_03860.
6) D-Ribose 5-phosphate + D-Xylulose 5-phosphate <=> Sedoheptulose 7-phosphate + D-Glyceraldehyde 3-phosphate. Sedoheptulose 7-phosphate + D-Glyceraldehyde 3-phosphate <=> D-Ribose 5-phosphate + D-Xylulose 5-phosphate (R01641, EC 2.2.1.1). Catalysed by transketolase: GXP71_06260.
7) Sedoheptulose 7-phosphate + D-Glyceraldehyde 3-phosphate <=> D-Erythrose 4-phosphate + D-Fructose 6-phosphate (R08575, EC 2.2.1.2). Catalysed by transaldolase: tal (GXP71_06255).
8) D-Erythrose 4-phosphate + D-Xylulose 5-phosphate <=> D-Fructose 6-phosphate + D-Glyceraldehyde 3-phosphate. D-Fructose 6-phosphate + D-Glyceraldehyde 3-phosphate <=> D-Erythrose 4-phosphate + D-Xylulose 5-phosphate (R01067, EC 2.2.1.1). Catalysed by transketolase: GXP71_06260.
9) D-Fructose 6-phosphate <=> alpha-D-Glucose 6-phosphate. alpha-D-Glucose 6-phosphate <=> D-Fructose 6-phosphate (R13199, EC 5.3.1.9). Catalysed by glucose-6-phosphate isomerase: pgi (GXP71_03510).
10) alpha-D-Glucose 6-phosphate <=> beta-D-Glucose 6-phosphate (R02739, EC 5.3.1.9). Catalysed by glucose-6-phosphate isomerase: pgi.

Methylcitrate cycle (module M00982, complete in this genome)
1) Oxaloacetate + Propanoyl-CoA <=> 2-Methylcitrate. 2-Methylcitrate + CoA <=> Propanoyl-CoA + Oxaloacetate + H2O (R00931, EC 2.3.3.5). Catalysed by 2-methylcitrate synthase: GXP71_03165.
2) 2-Methylcitrate <=> 2-Methyl-trans-aconitate. Reaction R11263. No gene is listed for this step.
3) 2-Methyl-trans-aconitate <=> (Z)-But-2-ene-1,2,3-tricarboxylate. Reaction R11264. No gene is listed for this step.
* Alternative to steps 2-3: 2-Methylcitrate <=> (Z)-But-2-ene-1,2,3-tricarboxylate. 2-Methylcitrate <=> (Z)-But-2-ene-1,2,3-tricarboxylate + H2O (R04424, EC 4.2.1.79). Catalysed by 2-methylcitrate dehydratase: GXP71_03175.
4) (Z)-But-2-ene-1,2,3-tricarboxylate <=> (2S,3R)-3-Hydroxybutane-1,2,3-tricarboxylate. (2S,3R)-3-Hydroxybutane-1,2,3-tricarboxylate <=> (Z)-But-2-ene-1,2,3-tricarboxylate + H2O (R04425, EC 4.2.1.99). Catalysed by aconitate hydratase A / 2-methylisocitrate dehydratase: GXP71_07540.
5) (2S,3R)-3-Hydroxybutane-1,2,3-tricarboxylate <=> Succinate. (2S,3R)-3-Hydroxybutane-1,2,3-tricarboxylate <=> Pyruvate + Succinate (R00409, EC 4.1.3.30). Catalysed by isocitrate/methylisocitrate lyase: aceA (GXP71_01685); methylisocitrate lyase: prpB (GXP71_03170).
6) Succinate <=> Fumarate. Quinone + Succinate <=> Hydroquinone + Fumarate (R02164, EC 1.3.5.1). Catalysed by succinate dehydrogenase flavoprotein subunit: GXP71_01470, GXP71_13710; succinate dehydrogenase iron-sulfur subunit: GXP71_01465; succinate dehydrogenase cytochrome b subunit: sdhC (GXP71_01480); succinate dehydrogenase membrane anchor subunit: sdhD (GXP71_01475).
7) Fumarate <=> (S)-Malate. (S)-Malate <=> Fumarate + H2O (R01082, EC 4.2.1.2). Catalysed by fumarate hydratase, class II: GXP71_01165.
8) (S)-Malate <=> Oxaloacetate. (S)-Malate + NAD+ <=> Oxaloacetate + NADH + H+ (R00342, EC 1.1.1.37). Catalysed by malate dehydrogenase: GXP71_10725. Alternatively: (S)-Malate + Quinone <=> Oxaloacetate + Hydroquinone (R00361, EC 1.1.5.4). Catalysed by malate dehydrogenase (quinone): mqo (GXP71_06455).

Dissimilatory nitrate reduction, nitrate => ammonia (module M00530, complete in this genome)
1) Nitrate <=> Nitrite. Nitrite + Acceptor + H2O <=> Nitrate + Reduced acceptor (R00798, EC 1.7.99.-). Catalysed by nitrate reductase / nitrite oxidoreductase, alpha subunit: GXP71_00310, GXP71_03475; nitrate reductase / nitrite oxidoreductase, beta subunit: narH (GXP71_00315), narH (GXP71_03470); nitrate reductase gamma subunit: narI (GXP71_00325), narI (GXP71_03460). Alternatively: Nitrate + Hydroquinone <=> Nitrite + Quinone + H2O (R09497, EC 1.7.5.1). Catalysed by nitrate reductase / nitrite oxidoreductase, alpha subunit: GXP71_00310, GXP71_03475; nitrate reductase / nitrite oxidoreductase, beta subunit: narH; nitrate reductase gamma subunit: narI.
2) Nitrite <=> Ammonia. Ammonia + 3 NAD+ + 2 H2O <=> Nitrite + 3 NADH + 3 H+ (R00787, EC 1.7.1.15). Catalysed by nitrite reductase (NADH) large subunit: nirB (GXP71_10010), nirB (GXP71_16140); nitrite reductase (NADH) small subunit: nirD (GXP71_10005), nirD (GXP71_16145).

Phosphate acetyltransferase-acetate kinase pathway, acetyl-CoA => acetate (module M00579, complete in this genome)
1) Acetyl-CoA <=> Acetyl phosphate. Acetyl-CoA + Orthophosphate <=> CoA + Acetyl phosphate (R00230, EC 2.3.1.8). Catalysed by phosphate acetyltransferase: pta (GXP71_10945).
2) Acetyl phosphate <=> Acetate. ATP + Acetate <=> ADP + Acetyl phosphate (R00315, EC 2.7.2.1). Catalysed by acetate kinase: GXP71_10950.

Reductive citrate cycle (Arnon-Buchanan cycle) (module M00173, partly present)
1) Acetyl-CoA <=> Pyruvate. Reaction R01196 or R10866. No gene is listed for this step.
2) Pyruvate <=> Phosphoenolpyruvate. ATP + Pyruvate + H2O <=> AMP + Phosphoenolpyruvate + Orthophosphate (R00199, EC 2.7.9.2). Catalysed by pyruvate, water dikinase: GXP71_18635. Alternatively: ATP + Pyruvate + Orthophosphate <=> AMP + Phosphoenolpyruvate + Diphosphate (R00206, EC 2.7.9.1). Catalysed by pyruvate, orthophosphate dikinase: GXP71_08660.
3) Phosphoenolpyruvate <=> Oxaloacetate. Orthophosphate + Oxaloacetate <=> H2O + Phosphoenolpyruvate + CO2 (R00345, EC 4.1.1.31). Catalysed by phosphoenolpyruvate carboxylase: GXP71_08885.
4) Oxaloacetate <=> (S)-Malate. Reaction R00342 (GXP71_10725), as in step 8 of module M00982.
5) (S)-Malate <=> Fumarate. Reaction R01082 (GXP71_01165), as in step 7 of module M00982.
6) Fumarate <=> Succinate. Reaction R02164 (GXP71_01470, GXP71_13710, GXP71_01465, sdhC, sdhD), as in step 6 of module M00982.
7) Succinate <=> Succinyl-CoA. ATP + Succinate + CoA <=> ADP + Orthophosphate + Succinyl-CoA (R00405, EC 6.2.1.5). Catalysed by succinyl-CoA synthetase alpha subunit: sucD (GXP71_10770); succinyl-CoA synthetase beta subunit: sucC (GXP71_10775).
8) Succinyl-CoA <=> 2-Oxoglutarate. Reaction R01197. No gene is listed for this step.
9) 2-Oxoglutarate <=> Isocitrate. Isocitrate + NADP+ <=> 2-Oxoglutarate + CO2 + NADPH + H+ (R00267, EC 1.1.1.42). Catalysed by isocitrate dehydrogenase: GXP71_10730.
10) Isocitrate <=> cis-Aconitate. Isocitrate <=> cis-Aconitate + H2O (R01900, EC 4.2.1.3). Catalysed by aconitate hydratase A / 2-methylisocitrate dehydratase: GXP71_07540.
11) cis-Aconitate <=> Citrate. Citrate <=> cis-Aconitate + H2O (R01325, EC 4.2.1.3). Catalysed by aconitate hydratase A / 2-methylisocitrate dehydratase: GXP71_07540.
12) Citrate <=> (3S)-Citryl-CoA. Reaction R01322. No gene is listed for this step.
13) (3S)-Citryl-CoA <=> Oxaloacetate + Acetyl-CoA. Reaction R00354. No gene is listed for this step.

Reductive pentose phosphate cycle (Calvin cycle) (module M00165, partly present)
1) CO2 + D-Ribulose 1,5-bisphosphate <=> 3-Phospho-D-glycerate. Reaction R00024. No gene is listed for this step.
2) 3-Phospho-D-glycerate <=> 3-Phospho-D-glyceroyl phosphate. ATP + 3-Phospho-D-glycerate <=> ADP + 3-Phospho-D-glyceroyl phosphate (R01512, EC 2.7.2.3). Catalysed by phosphoglycerate kinase: GXP71_06220.
3) 3-Phospho-D-glyceroyl phosphate <=> D-Glyceraldehyde 3-phosphate. D-Glyceraldehyde 3-phosphate + Orthophosphate + NAD+ <=> 3-Phospho-D-glyceroyl phosphate + NADH + H+ (R01061, EC 1.2.1.12). Catalysed by glyceraldehyde 3-phosphate dehydrogenase (phosphorylating): gap (GXP71_06215).
4) D-Glyceraldehyde 3-phosphate <=> Glycerone phosphate (R01015, EC 5.3.1.1). Catalysed by triosephosphate isomerase (TIM): GXP71_06225.
5) D-Glyceraldehyde 3-phosphate + Glycerone phosphate <=> D-Fructose 1,6-bisphosphate. D-Fructose 1,6-bisphosphate <=> Glycerone phosphate + D-Glyceraldehyde 3-phosphate (R01068, EC 4.1.2.13). Catalysed by fructose-bisphosphate aldolase, class II: fbaA (GXP71_13455).
6) D-Fructose 1,6-bisphosphate <=> D-Fructose 6-phosphate. Reaction R00762. No gene is listed for this step.
7) D-Fructose 6-phosphate + D-Glyceraldehyde 3-phosphate <=> D-Erythrose 4-phosphate + D-Xylulose 5-phosphate. Reaction R01067 (GXP71_06260), as in step 8 of module M00004.
8) D-Erythrose 4-phosphate + Glycerone phosphate <=> Sedoheptulose 1,7-bisphosphate. Sedoheptulose 1,7-bisphosphate <=> Glycerone phosphate + D-Erythrose 4-phosphate (R01829, EC 4.1.2.13). Catalysed by fructose-bisphosphate aldolase, class II: fbaA.
9) From the product of step 7: D-Erythrose 4-phosphate + D-Fructose 6-phosphate <=> Sedoheptulose 7-phosphate + D-Glyceraldehyde 3-phosphate. Reaction R08575 (tal), as in step 7 of module M00004.
10) From the product of step 8: Sedoheptulose 1,7-bisphosphate <=> Sedoheptulose 7-phosphate. Reaction R01845. No gene is listed for this step.
11) Sedoheptulose 7-phosphate + D-Glyceraldehyde 3-phosphate <=> D-Ribose 5-phosphate + D-Xylulose 5-phosphate. Reaction R01641 (GXP71_06260), as in step 6 of module M00004.
12) D-Ribose 5-phosphate <=> D-Ribulose 5-phosphate. Reaction R01056 (GXP71_03860), as in step 5 of module M00004.
13) From the product of step 11: D-Xylulose 5-phosphate <=> D-Ribulose 5-phosphate. Reaction R01529 (GXP71_00085, rpe), as in step 4 of module M00004.
14) D-Ribulose 5-phosphate <=> D-Ribulose 1,5-bisphosphate. Reaction R01523. No gene is listed for this step.

Formaldehyde assimilation, serine pathway (module M00346, partly present)
1) Glycine <=> L-Serine. 5,10-Methylenetetrahydrofolate + Glycine + H2O <=> Tetrahydrofolate + L-Serine (R00945, EC 2.1.2.1). Catalysed by glycine hydroxymethyltransferase: GXP71_10655.
2) L-Serine <=> Hydroxypyruvate. Reaction R00588. No gene is listed for this step.
3) Hydroxypyruvate <=> D-Glycerate. Reaction R01388. No gene is listed for this step.
4) D-Glycerate <=> 2-Phospho-D-glycerate. D-Glycerate + ATP <=> 2-Phospho-D-glycerate + ADP (R08572, EC 2.7.1.165). Catalysed by glycerate 2-kinase: GXP71_07840; glycerate 2-kinase: GXP71_16775.
5) 2-Phospho-D-glycerate <=> Phosphoenolpyruvate. 2-Phospho-D-glycerate <=> Phosphoenolpyruvate + H2O (R00658, EC 4.2.1.11). Catalysed by enolase 1/2/3: eno (GXP71_00895), GXP71_16765.
6) Phosphoenolpyruvate <=> Oxaloacetate. Reaction R00345 (GXP71_08885), as in step 3 of module M00173.
7) Oxaloacetate <=> (S)-Malate. Reaction R00342 (GXP71_10725), as in step 8 of module M00982.
8) (S)-Malate <=> L-Malyl-CoA. Reaction R01256. No gene is listed for this step.
9) L-Malyl-CoA <=> Glyoxylate. Reaction R00473. No gene is listed for this step.
10) Glyoxylate <=> Glycine. Reaction R00588. No gene is listed for this step.

F420 biosynthesis, archaea (module M00378, partly present)
1) 5-Amino-6-(1-D-ribitylamino)uracil <=> 5-Amino-5-(4-hydroxybenzyl)-6-(D-ribitylimino)-5,6-dihydrouracil. Reaction R12161. No gene is listed for this step.
2) 5-Amino-5-(4-hydroxybenzyl)-6-(D-ribitylimino)-5,6-dihydrouracil <=> 7,8-Didemethyl-8-hydroxy-5-deazariboflavin. Reaction R12162. No gene is listed for this step.
3) New starting compound: (2S)-2-Phospholactate <=> (2S)-Lactyl-2-diphospho-5'-guanosine. (2S)-2-Phospholactate + GTP <=> (2S)-Lactyl-2-diphospho-5'-guanosine + Diphosphate (R09397, EC 2.7.7.68). Catalysed by 2-phospho-L-lactate/phosphoenolpyruvate guanylyltransferase: cofC (GXP71_04065).
4) (2S)-Lactyl-2-diphospho-5'-guanosine + 7,8-Didemethyl-8-hydroxy-5-deazariboflavin <=> Coenzyme F420-0. 7,8-Didemethyl-8-hydroxy-5-deazariboflavin + (2S)-Lactyl-2-diphospho-5'-guanosine <=> Coenzyme F420-0 + GMP (R09398, EC 2.7.8.28). Catalysed by LPPG:FO 2-phospho-L-lactate transferase: GXP71_04070.
5) Coenzyme F420-0 <=> Coenzyme F420-1. Coenzyme F420-0 + GTP + L-Glutamate <=> Coenzyme F420-1 + GDP + Orthophosphate (R09399, EC 6.3.2.31). Catalysed by coenzyme F420-0:L-glutamate ligase / coenzyme F420-1:gamma-L-glutamate ligase: GXP71_04025.
6) Coenzyme F420-1 <=> Coenzyme F420. Coenzyme F420-1 + GTP + L-Glutamate <=> Coenzyme F420 + GDP + Orthophosphate (R09400, EC 6.3.2.34). Catalysed by coenzyme F420-0:L-glutamate ligase / coenzyme F420-1:gamma-L-glutamate ligase: GXP71_04025.

Assimilatory sulfate reduction, sulfate => H2S (module M00176, partly present)
1) Sulfate <=> Adenylyl sulfate. ATP + Sulfate <=> Diphosphate + Adenylyl sulfate (R00529, EC 2.7.7.4). Catalysed by sulfate adenylyltransferase subunit 1: GXP71_07410; sulfate adenylyltransferase subunit 2: cysD (GXP71_07405).
2) Adenylyl sulfate <=> 3'-Phosphoadenylyl sulfate. Reaction R00509. No gene is listed for this step.
3) 3'-Phosphoadenylyl sulfate <=> Sulfite. Thioredoxin + 3'-Phosphoadenylyl sulfate <=> Thioredoxin disulfide + Sulfite + Adenosine 3',5'-bisphosphate (R02021, EC 1.8.4.8). Catalysed by phosphoadenosine phosphosulfate reductase: GXP71_07400.
4) Sulfite <=> Hydrogen sulfide. Hydrogen sulfide + 3 NADP+ + 3 H2O <=> Sulfite + 3 NADPH + 3 H+ (R00858, EC 1.8.1.2). Catalysed by sulfite reductase (NADPH) flavoprotein alpha-component: GXP71_10040. Alternatively: Hydrogen sulfide + 6 Oxidized ferredoxin + 3 H2O <=> Sulfite + 6 Reduced ferredoxin + 6 H+ (R00859, EC 1.8.7.1). Catalysed by sulfite reductase (ferredoxin): GXP71_07390.

Semi-phosphorylative Entner-Doudoroff pathway, gluconate => glycerate-3P (module M00308, partly present)
1) D-Gluconic acid <=> 2-Dehydro-3-deoxy-D-gluconate. Reaction R01538. No gene is listed for this step.
2) 2-Dehydro-3-deoxy-D-gluconate <=> 2-Dehydro-3-deoxy-6-phospho-D-gluconate. ATP + 2-Dehydro-3-deoxy-D-gluconate <=> ADP + 2-Dehydro-3-deoxy-6-phospho-D-gluconate (R01541, EC 2.7.1.45). Catalysed by 2-dehydro-3-deoxygluconokinase: GXP71_13670.
3) 2-Dehydro-3-deoxy-6-phospho-D-gluconate <=> D-Glyceraldehyde 3-phosphate + Pyruvate (R05605, EC 4.1.2.14). Catalysed by 2-dehydro-3-deoxyphosphogluconate aldolase / (4S)-4-hydroxy-2-oxoglutarate aldolase: eda (GXP71_13675).
4) D-Glyceraldehyde 3-phosphate <=> 3-Phospho-D-glyceroyl phosphate. Reaction R01061 (gap), as in step 3 of module M00165.
5) 3-Phospho-D-glyceroyl phosphate <=> 3-Phospho-D-glycerate. Reaction R01512 (GXP71_06220), as in step 2 of module M00165.

Denitrification, nitrate => nitrogen (module M00529, partly present)
1) Nitrate <=> Nitrite. Reaction R00798 (GXP71_00310, GXP71_03475, narH, narI), as in step 1 of module M00530.
2) Nitrite <=> Nitric oxide. Nitric oxide + H2O + Ferricytochrome c <=> Nitrite + Ferrocytochrome c + H+ (R00783, EC 1.7.2.1). Catalysed by nitrite reductase (NO-forming): GXP71_03495. Alternatively: Nitric oxide + H2O + Oxidized azurin <=> Nitrite + Reduced azurin + H+ (R00785, EC 1.7.2.1). Catalysed by nitrite reductase (NO-forming): GXP71_03495.
3) Nitric oxide <=> Nitrous oxide. Reaction R00294. No gene is listed for this step.
4) Nitrous oxide <=> Nitrogen. Reaction R02804. No gene is listed for this step.

Further reactions
* Acetyl-CoA <=> Malonyl-CoA. ATP + Acetyl-CoA + HCO3- <=> ADP + Orthophosphate + Malonyl-CoA (R00742, EC 6.4.1.2). Catalysed by acetyl-CoA/propionyl-CoA/long-chain acyl-CoA carboxylase, biotin carboxylase, biotin carboxyl carrier protein: GXP71_01600.
* Propanoyl-CoA <=> (S)-Methylmalonyl-CoA. ATP + Propanoyl-CoA + HCO3- <=> ADP + Orthophosphate + (S)-Methylmalonyl-CoA (R01859, EC 6.4.1.3). Catalysed by acetyl-CoA/propionyl-CoA/long-chain acyl-CoA carboxylase, biotin carboxylase, biotin carboxyl carrier protein: GXP71_01600; propionyl-CoA/long-chain acyl-CoA carboxylase carboxyl transferase subunit: GXP71_01630.
* Acetoacetyl-CoA <=> Acetyl-CoA. 2 Acetyl-CoA <=> CoA + Acetoacetyl-CoA (R00238, EC 2.3.1.16, 2.3.1.9). Catalysed by acetyl-CoA C-acetyltransferase: GXP71_02810, GXP71_03095, GXP71_13180; acetyl-CoA acyltransferase: GXP71_07455.
* Catechol <=> 2-Hydroxymuconate semialdehyde. Catechol + Oxygen <=> 2-Hydroxymuconate semialdehyde (R00816, EC 1.13.11.2). Catalysed by catechol 2,3-dioxygenase: GXP71_08850.
* Acetaldehyde <=> Acetyl-CoA. Acetaldehyde + CoA + NAD+ <=> Acetyl-CoA + NADH + H+ (R00228, EC 1.2.1.10). Catalysed by acetaldehyde dehydrogenase / alcohol dehydrogenase: adhE (GXP71_01670).
* 4-Methylcatechol <=> 2-Hydroxy-5-methyl-cis,cis-muconic semialdehyde. 4-Methylcatechol + Oxygen <=> 2-Hydroxy-5-methyl-cis,cis-muconic semialdehyde (R05295, EC 1.13.11.2). Catalysed by catechol 2,3-dioxygenase: GXP71_08850.
* Oxaloacetate + Acetyl-CoA <=> Citrate. Citrate + CoA <=> Acetyl-CoA + H2O + Oxaloacetate (R00351, EC 2.3.3.1, 2.3.3.5). Catalysed by citrate synthase: GXP71_01375; 2-methylcitrate synthase: GXP71_03165.
* Isocitrate <=> Oxalosuccinate. Isocitrate + NADP+ <=> Oxalosuccinate + NADPH + H+ (R01899, EC 1.1.1.42). Catalysed by isocitrate dehydrogenase: GXP71_10730.
* Oxalosuccinate <=> 2-Oxoglutarate. Oxalosuccinate <=> 2-Oxoglutarate + CO2 (R00268, EC 1.1.1.42). Catalysed by isocitrate dehydrogenase: GXP71_10730.
* 2-Oxoglutarate <=> L-Glutamate. L-Glutamate + NADP+ + H2O <=> 2-Oxoglutarate + Ammonia + NADPH + H+ (R00248, EC 1.4.1.13, 1.4.1.3, 1.4.1.4). Catalysed by glutamate dehydrogenase (NAD(P)+): GXP71_09905; glutamate dehydrogenase (NADP+): gdhA (GXP71_13125); glutamate synthase (NADPH) large chain: gltB (GXP71_05910); glutamate synthase (NADPH) small chain: GXP71_03195, GXP71_05915.
* 5-Oxopentanoate <=> Glutarate. 5-Oxopentanoate + NAD+ + H2O <=> Glutarate + NADH + H+ (R02401, EC 1.2.1.20). Catalysed by succinate-semialdehyde dehydrogenase / glutarate-semialdehyde dehydrogenase: GXP71_04520, GXP71_10955.
* Glutaryl-CoA <=> Crotonoyl-CoA. Glutaryl-CoA + Electron-transferring flavoprotein <=> Crotonoyl-CoA + Reduced electron-transferring flavoprotein + CO2 (R02488, EC 1.3.8.6). Catalysed by glutaryl-CoA dehydrogenase: GXP71_02805.
* trans-Cinnamate <=> cis-3-(3-Carboxyethenyl)-3,5-cyclohexadiene-1,2-diol. trans-Cinnamate + Oxygen + NADH + H+ <=> cis-3-(3-Carboxyethenyl)-3,5-cyclohexadiene-1,2-diol + NAD+ (R06783, EC 1.14.12.19). Catalysed by 3-phenylpropionate/trans-cinnamate dioxygenase ferredoxin reductase component: GXP71_07360, GXP71_10745; 3-phenylpropionate/trans-cinnamate dioxygenase ferredoxin component: GXP71_05280.
* 3-Oxoadipyl-CoA <=> Succinyl-CoA. Succinyl-CoA + Acetyl-CoA <=> CoA + 3-Oxoadipyl-CoA (R00829, EC 2.3.1.16). Catalysed by acetyl-CoA acyltransferase: GXP71_07455.
* 5,10-Methylenetetrahydromethanopterin <=> 5-Methyl-5,6,7,8-tetrahydromethanopterin. 5,10-Methylenetetrahydromethanopterin + Reduced coenzyme F420 <=> 5-Methyl-5,6,7,8-tetrahydromethanopterin + Coenzyme F420 (R04464, EC 1.5.98.2). Catalysed by 5,10-methylenetetrahydromethanopterin reductase: GXP71_17345.
* Acetate <=> Acetyl-CoA. ATP + Acetate + CoA <=> AMP + Diphosphate + Acetyl-CoA (R00235, EC 6.2.1.1). Catalysed by acetyl-CoA synthetase: acs (GXP71_12265).
* 10-Formyltetrahydrofolate <=> 5,10-Methenyltetrahydrofolate. 5,10-Methenyltetrahydrofolate + H2O <=> 10-Formyltetrahydrofolate + H+ (R01655, EC 3.5.4.9). Catalysed by methylenetetrahydrofolate dehydrogenase (NADP+) / methenyltetrahydrofolate cyclohydrolase: GXP71_10650.
* 5,10-Methenyltetrahydrofolate <=> 5,10-Methylenetetrahydrofolate. 5,10-Methylenetetrahydrofolate + NADP+ <=> 5,10-Methenyltetrahydrofolate + NADPH (R01220, EC 1.5.1.5). Catalysed by methylenetetrahydrofolate dehydrogenase (NADP+) / methenyltetrahydrofolate cyclohydrolase: GXP71_10650.
* (2R)-O-Phospho-3-sulfolactate <=> (2R)-3-Sulfolactate. (2R)-O-Phospho-3-sulfolactate + H2O <=> (2R)-3-Sulfolactate + Orthophosphate (R05789, EC 3.1.3.71). Catalysed by 2-phosphosulfolactate phosphatase: GXP71_07805.
* (2R)-3-Sulfolactate <=> 3-Sulfopyruvate. (2R)-3-Sulfolactate + NAD+ <=> 3-Sulfopyruvate + NADH + H+ (R07136, EC 1.1.1.37). Catalysed by malate dehydrogenase: GXP71_10725.
* L-Aspartate <=> 4-Phospho-L-aspartate. ATP + L-Aspartate <=> ADP + 4-Phospho-L-aspartate (R00480, EC 2.7.2.4). Catalysed by aspartate kinase: GXP71_14325.
* 4-Phospho-L-aspartate <=> L-Aspartate 4-semialdehyde. L-Aspartate 4-semialdehyde + Orthophosphate + NADP+ <=> 4-Phospho-L-aspartate + NADPH + H+ (R02291, EC 1.2.1.11). Catalysed by aspartate-semialdehyde dehydrogenase: GXP71_14320.
* 2-Hydroxy-5-carboxymethylmuconate semialdehyde <=> 5-Carboxymethyl-2-hydroxymuconate. 2-Hydroxy-5-carboxymethylmuconate semialdehyde + NAD+ + H2O <=> 5-Carboxymethyl-2-hydroxymuconate + NADH + H+ (R04418, EC 1.2.1.60). Catalysed by 5-carboxymethyl-2-hydroxymuconic-semialdehyde dehydrogenase: GXP71_06005.
* L-Ribulose 5-phosphate <=> D-Xylulose 5-phosphate (R05850, EC 5.1.3.4). Catalysed by L-ribulose-5-phosphate 4-epimerase: GXP71_12035.
* D-Galacturonate <=> D-Tagaturonate (R01983, EC 5.3.1.12). Catalysed by glucuronate isomerase: uxaC (GXP71_08965), uxaC (GXP71_13680).
* D-Fructose 6-phosphate <=> D-Fructose 1,6-bisphosphate. ATP + D-Fructose 6-phosphate <=> ADP + D-Fructose 1,6-bisphosphate (R00756, EC 2.7.1.11). Catalysed by ATP-dependent phosphofructokinase / diphosphate-dependent phosphofructokinase: GXP71_06135.
* Acetaldehyde <=> Acetate. Acetaldehyde + NADP+ + H2O <=> Acetate + NADPH + H+ (R00711, EC 1.2.1.-). Catalysed by aldehyde dehydrogenase: GXP71_17820.
* (S)-Malate <=> Glyoxylate. (S)-Malate + CoA <=> Acetyl-CoA + H2O + Glyoxylate (R00472, EC 2.3.3.9). Catalysed by malate synthase: aceB (GXP71_01680).
* Pyruvate <=> Phosphoenolpyruvate. ATP + Pyruvate <=> ADP + Phosphoenolpyruvate (R00200, EC 2.7.1.40). Catalysed by pyruvate kinase: pyk (GXP71_05920).
* Phosphoenolpyruvate <=> 3-Phosphonopyruvate (R00661, EC 5.4.2.9). Catalysed by phosphoenolpyruvate phosphomutase: GXP71_14045.
